Transport, Outer Membrane Porin in Escherichia coli (genome 562.47714) (part 1 of 2)
Subsystem of BiGGr 562_47714, a genome-scale metabolic model of Escherichia coli (genome 562.47714). It holds 268 reactions and 9 genes.
The model file names no subsystems; reactions are grouped by the subsystem or pathway that their identifiers have in BiGG, VMH, KEGG or MetaCyc, so a group may be only a fragment of its pathway.

1. meso-2,6-Diaminoheptanedioate transport via diffusion (extracellular to periplasm) (26DAHtex)
   meso-2,6-diaminopimelic acid dizwitterion [extracellular space] ⇌ meso-2,6-diaminopimelic acid dizwitterion [periplasm]
   Genes: IGPJAEPD_00240 or IGPJAEPD_01080 or IGPJAEPD_01530 or IGPJAEPD_02367

2. 3-hydroxycinnamic acid transport via diffusion (extracellular to periplasm) (HCINNMtex)
   trans-3-coumarate [extracellular space] ⇌ trans-3-coumarate [periplasm]
   Genes: IGPJAEPD_00240 or IGPJAEPD_01080 or IGPJAEPD_01530 or IGPJAEPD_02367

3. 3-(3-hydroxyphenyl)propionate transport via diffusion (extracellular to periplasm) (HPPPNtex)
   3-(3-hydroxyphenyl)propanoate [extracellular space] ⇌ 3-(3-hydroxyphenyl)propanoate [periplasm]
   Genes: IGPJAEPD_01080 or IGPJAEPD_01530 or IGPJAEPD_02367 or IGPJAEPD_00240

4. Acetate transport via diffusion (extracellular to periplasm) (ACtex)
   acetate [extracellular space] ⇌ acetate [periplasm]
   Genes: IGPJAEPD_00240 or IGPJAEPD_01080 or IGPJAEPD_01530 or IGPJAEPD_02367

5. acetaldehyde transport via diffusion (extracellular to periplasm) (ACALDtex)
   acetaldehyde [extracellular space] ⇌ acetaldehyde [periplasm]
   Genes: IGPJAEPD_00240 or IGPJAEPD_01080 or IGPJAEPD_01530 or IGPJAEPD_02367

6. N-acetyl-D-mannosamine transport via diffusion (extracellular to periplasm) (ACMANAtex)
   N-acetyl-D-mannosamine [extracellular space] ⇌ N-acetyl-D-mannosamine [periplasm]
   Genes: IGPJAEPD_02367 or IGPJAEPD_00240 or IGPJAEPD_01080 or IGPJAEPD_01530

7. L-glutamate transport via diffusion (extracellular to periplasm) (GLUtex)
   L-glutamate(1-) [extracellular space] ⇌ L-glutamate(1-) [periplasm]
   Genes: IGPJAEPD_00240 or IGPJAEPD_01080 or IGPJAEPD_01530 or IGPJAEPD_02367

8. Glycine transport via diffusion (extracellular to periplasm) (GLYtex)
   glycine [extracellular space] ⇌ glycine [periplasm]
   Genes: IGPJAEPD_00240 or IGPJAEPD_01080 or IGPJAEPD_01530 or IGPJAEPD_02367

9. Glyceraldehyde transport via diffusion (extracellular to periplasm) (GLYALDtex)
   D-glyceraldehyde [extracellular space] ⇌ D-glyceraldehyde [periplasm]
   Genes: IGPJAEPD_00240 or IGPJAEPD_01080 or IGPJAEPD_01530 or IGPJAEPD_02367

10. Glycine betaine transport via diffusion (extracellular to periplasm) (GLYBtex)
   glycine betaine [extracellular space] ⇌ glycine betaine [periplasm]
   Genes: IGPJAEPD_00240 or IGPJAEPD_01080 or IGPJAEPD_01530 or IGPJAEPD_02367

11. glycerol transport via diffusion (extracellular to periplasm) (GLYCtex)
   glycerol [extracellular space] ⇌ glycerol [periplasm]
   Genes: IGPJAEPD_00240 or IGPJAEPD_01080 or IGPJAEPD_01530 or IGPJAEPD_02367

12. Glycerol-3-phosphate transport via diffusion (extracellular to periplasm) (GLYC3Ptex)
   sn-glycerol 3-phosphate(2-) [extracellular space] ⇌ sn-glycerol 3-phosphate(2-) [periplasm]
   Genes: IGPJAEPD_00240 or IGPJAEPD_01080 or IGPJAEPD_01530 or IGPJAEPD_02367

13. glycolate transport via diffusion (extracellular to periplasm) (GLYCLTtex)
   glycolate [extracellular space] ⇌ glycolate [periplasm]
   Genes: IGPJAEPD_00240 or IGPJAEPD_01080 or IGPJAEPD_01530 or IGPJAEPD_02367

14. GTP transport via diffusion (extracellular to periplasm) (GTPtex)
   GTP(4-) [extracellular space] ⇌ GTP(4-) [periplasm]
   Genes: IGPJAEPD_01530 or IGPJAEPD_02367 or IGPJAEPD_00240 or IGPJAEPD_01080

15. proton transport via diffusion (extracellular to periplasm) (Htex)
   hydron [extracellular space] ⇌ hydron [periplasm]
   Genes: IGPJAEPD_00240 or IGPJAEPD_01080 or IGPJAEPD_01530 or IGPJAEPD_02367

16. hydrogen transport via diffusion (extracellular to periplasm) (H2tex)
   dihydrogen [extracellular space] ⇌ dihydrogen [periplasm]
   Genes: IGPJAEPD_00240 or IGPJAEPD_01080 or IGPJAEPD_01530 or IGPJAEPD_02367

17. H2O transport via diffusion (extracellular to periplasm) (H2Otex)
   water [extracellular space] ⇌ water [periplasm]
   Genes: IGPJAEPD_04027 or IGPJAEPD_01473 or IGPJAEPD_01108 or IGPJAEPD_02367 or IGPJAEPD_00240 or IGPJAEPD_01530 or IGPJAEPD_01080

18. 1,5-Diaminopentane transport via diffusion (extracellular to periplasm) (DAPtex)
   cadaverine(2+) [extracellular space] ⇌ cadaverine(2+) [periplasm]
   Genes: IGPJAEPD_00240 or IGPJAEPD_01080 or IGPJAEPD_01530 or IGPJAEPD_02367

19. (S)-Propane-1,2-diol transport via diffusion (extracellular to periplasm) (12PPDStex)
   (S)-propane-1,2-diol [extracellular space] ⇌ (S)-propane-1,2-diol [periplasm]
   Genes: IGPJAEPD_00240 or IGPJAEPD_01080 or IGPJAEPD_01530 or IGPJAEPD_02367

20. 2-dehydro-3-deoxy-D-gluconate transport via diffusion (extracellular to periplasm) (DDGLCNtex)
   2-dehydro-3-deoxy-D-gluconate [extracellular space] ⇌ 2-dehydro-3-deoxy-D-gluconate [periplasm]
   Genes: IGPJAEPD_00240 or IGPJAEPD_01080 or IGPJAEPD_01530 or IGPJAEPD_02367

21. D-galacturonate transport via diffusion (extracellular to periplasm) (GALURtex)
   aldehydo-D-galacturonate [extracellular space] ⇌ aldehydo-D-galacturonate [periplasm]
   Genes: IGPJAEPD_00240 or IGPJAEPD_01080 or IGPJAEPD_01530 or IGPJAEPD_02367

22. D-galactose transport via diffusion (extracellular to periplasm) (GALtex)
   alpha-D-galactose [extracellular space] ⇌ alpha-D-galactose [periplasm]
   Genes: IGPJAEPD_00240 or IGPJAEPD_01080 or IGPJAEPD_01530 or IGPJAEPD_02367

23. D-galactarte transport via diffusion (extracellular to periplasm) (GALCTtex)
   galactarate(2-) [extracellular space] ⇌ galactarate(2-) [periplasm]
   Genes: IGPJAEPD_00240 or IGPJAEPD_01080 or IGPJAEPD_01530 or IGPJAEPD_02367

24. D-galactonate transport via diffusion (extracellular to periplasm) (GALCTNtex)
   D-galactonate [extracellular space] ⇌ D-galactonate [periplasm]
   Genes: IGPJAEPD_00240 or IGPJAEPD_01080 or IGPJAEPD_01530 or IGPJAEPD_02367

25. Galactitol transport via diffusion (extracellular to periplasm) (GALTtex)
   galactitol [extracellular space] ⇌ galactitol [periplasm]
   Genes: IGPJAEPD_00240 or IGPJAEPD_01080 or IGPJAEPD_01530 or IGPJAEPD_02367

26. D-glucosamine transport via diffusion (extracellular to periplasm) (GAMtex)
   2-ammonio-2-deoxy-D-glucopyranose [extracellular space] ⇌ 2-ammonio-2-deoxy-D-glucopyranose [periplasm]
   Genes: IGPJAEPD_00240 or IGPJAEPD_01080 or IGPJAEPD_01530 or IGPJAEPD_02367

27. gamma-butyrobetaine transport via diffusion (extracellular to periplasm) (GBBTNtex)
   4-(trimethylammonio)butanoate [extracellular space] ⇌ 4-(trimethylammonio)butanoate [periplasm]
   Genes: IGPJAEPD_00240 or IGPJAEPD_01080 or IGPJAEPD_01530 or IGPJAEPD_02367

28. Indole transport via diffusion (extracellular to periplasm) (INDOLEtex)
   3H-indole [extracellular space] ⇌ 3H-indole [periplasm]
   Genes: IGPJAEPD_00240 or IGPJAEPD_01080 or IGPJAEPD_01530 or IGPJAEPD_02367

29. L-lactate transport via diffusion (extracellular to periplasm) (L_LACtex)
   (S)-lactate [extracellular space] ⇌ (S)-lactate [periplasm]
   Genes: IGPJAEPD_01080 or IGPJAEPD_01530 or IGPJAEPD_02367 or IGPJAEPD_00240

30. L-histidine transport via diffusion (extracellular to periplasm) (HIStex)
   L-histidine zwitterion [extracellular space] ⇌ L-histidine zwitterion [periplasm]
   Genes: IGPJAEPD_00240 or IGPJAEPD_01080 or IGPJAEPD_01530 or IGPJAEPD_02367

31. Hexanoate transport via diffusion (extracellular to periplasm) (HXAtex)
   hexanoate [extracellular space] ⇌ hexanoate [periplasm]
   Genes: IGPJAEPD_00240 or IGPJAEPD_01080 or IGPJAEPD_01530 or IGPJAEPD_02367

32. Hypoxanthine transport via diffusion (extracellular to periplasm) (HYXNtex)
   hypoxanthine [extracellular space] ⇌ hypoxanthine [periplasm]
   Genes: IGPJAEPD_02367 or IGPJAEPD_00240 or IGPJAEPD_01080 or IGPJAEPD_01530

33. L-idonate transport via diffusion (extracellular to periplasm) (IDONtex)
   L-idonate [extracellular space] ⇌ L-idonate [periplasm]
   Genes: IGPJAEPD_00240 or IGPJAEPD_01080 or IGPJAEPD_01530 or IGPJAEPD_02367

34. L-isoleucine transport via diffusion (extracellular to periplasm) (ILEtex)
   L-isoleucine zwitterion [extracellular space] ⇌ L-isoleucine zwitterion [periplasm]
   Genes: IGPJAEPD_00240 or IGPJAEPD_01080 or IGPJAEPD_01530 or IGPJAEPD_02367

35. inositol transport via diffusion (extracellular to periplasm) (INSTtex)
   myo-inositol [extracellular space] ⇌ myo-inositol [periplasm]
   Genes: IGPJAEPD_00240 or IGPJAEPD_01080 or IGPJAEPD_01530 or IGPJAEPD_02367

36. potassium transport via diffusion (extracellular to periplasm) (Ktex)
   potassium(1+) [extracellular space] ⇌ potassium(1+) [periplasm]
   Genes: IGPJAEPD_00240 or IGPJAEPD_01080 or IGPJAEPD_01530 or IGPJAEPD_02367

37. D-glucarate transport via diffusion (extracellular to periplasm) (GLCRtex)
   D-glucarate(2-) [extracellular space] ⇌ D-glucarate(2-) [periplasm]
   Genes: IGPJAEPD_00240 or IGPJAEPD_01080 or IGPJAEPD_01530 or IGPJAEPD_02367

38. D-gluconate transport via diffusion (extracellular to periplasm) (GLCNtex)
   D-gluconate [extracellular space] ⇌ D-gluconate [periplasm]
   Genes: IGPJAEPD_00240 or IGPJAEPD_01080 or IGPJAEPD_01530 or IGPJAEPD_02367

39. D-glucuronat transport via diffusion (extracellular to periplasm) (GLCURtex)
   D-glucopyranuronate [extracellular space] ⇌ D-glucopyranuronate [periplasm]
   Genes: IGPJAEPD_00240 or IGPJAEPD_01080 or IGPJAEPD_01530 or IGPJAEPD_02367

40. L-glutamine transport via diffusion (extracellular to periplasm) (GLNtex)
   L-glutamine [extracellular space] ⇌ L-glutamine [periplasm]
   Genes: IGPJAEPD_01080 or IGPJAEPD_01530 or IGPJAEPD_02367 or IGPJAEPD_00240

41. oxygen transport via diffusion (extracellular to periplasm) (O2tex)
   dioxygen [extracellular space] ⇌ dioxygen [periplasm]
   Genes: IGPJAEPD_00240 or IGPJAEPD_01080 or IGPJAEPD_01530 or IGPJAEPD_02367

42. Octanoate transport via diffusion (extracellular to periplasm) (OCTAtex)
   octanoate [extracellular space] ⇌ octanoate [periplasm]
   Genes: IGPJAEPD_00240 or IGPJAEPD_01080 or IGPJAEPD_01530 or IGPJAEPD_02367

43. D-lactate transport via diffusion (extracellular to periplasm) (D_LACtex)
   (R)-lactate [extracellular space] ⇌ (R)-lactate [periplasm]
   Genes: IGPJAEPD_00240 or IGPJAEPD_01080 or IGPJAEPD_01530 or IGPJAEPD_02367

44. ornithine transport via diffusion (extracellular to periplasm) (ORNtex)
   L-ornithinium(1+) [extracellular space] ⇌ L-ornithinium(1+) [periplasm]
   Genes: IGPJAEPD_00240 or IGPJAEPD_01080 or IGPJAEPD_01530 or IGPJAEPD_02367

45. fructoselysine transporter via diffusion (extracellular) (FRULYStex)
   fructosyllysine(1+) [extracellular space] ⇌ fructosyllysine(1+) [periplasm]
   Genes: IGPJAEPD_00240 or IGPJAEPD_01080 or IGPJAEPD_01530 or IGPJAEPD_02367

46. glucose transport via diffusion (extracellular to periplasm) (GLCtex)
   D-glucopyranose [extracellular space] → D-glucopyranose [periplasm]
   Genes: IGPJAEPD_04192

47. L-aspartate transport via diffusion (extracellular to periplasm) (ASPtex)
   L-aspartate(1-) [extracellular space] ⇌ L-aspartate(1-) [periplasm]
   Genes: IGPJAEPD_00240 or IGPJAEPD_01080 or IGPJAEPD_01530 or IGPJAEPD_02367

48. L-phenylalanine transport via diffusion (extracellular to periplasm) (PHEtex)
   L-phenylalanine zwitterion [extracellular space] ⇌ L-phenylalanine zwitterion [periplasm]
   Genes: IGPJAEPD_00240 or IGPJAEPD_01080 or IGPJAEPD_01530 or IGPJAEPD_02367

49. phosphate transport via diffusion (extracellular to periplasm) (PItex)
   hydrogenphosphate [extracellular space] ⇌ hydrogenphosphate [periplasm]
   Genes: IGPJAEPD_00240 or IGPJAEPD_01080 or IGPJAEPD_01530 or IGPJAEPD_02367

50. L-rhamnose transport via diffusion (extracellular to periplasm) (RMNtex)
   L-rhamnopyranose [extracellular space] ⇌ L-rhamnopyranose [periplasm]
   Genes: IGPJAEPD_00240 or IGPJAEPD_02367 or IGPJAEPD_01080 or IGPJAEPD_01530

51. Lactose transport via diffusion (extracellular to periplasm) (LCTStex)
   lactose [extracellular space] ⇌ lactose [periplasm]
   Genes: IGPJAEPD_00240 or IGPJAEPD_01080 or IGPJAEPD_01530 or IGPJAEPD_02367

52. L-leucine transport via diffusion (extracellular to periplasm) (LEUtex)
   L-leucine zwitterion [extracellular space] ⇌ L-leucine zwitterion [periplasm]
   Genes: IGPJAEPD_00240 or IGPJAEPD_01080 or IGPJAEPD_01530 or IGPJAEPD_02367

53. L-lysine transport via diffusion (extracellular to periplasm) (LYStex)
   L-lysinium(1+) [extracellular space] ⇌ L-lysinium(1+) [periplasm]
   Genes: IGPJAEPD_00240 or IGPJAEPD_01080 or IGPJAEPD_01530 or IGPJAEPD_02367

54. L-Lyxose transport via diffusion (extracellular to periplasm) (LYXtex)
   L-lyxopyranose [extracellular space] ⇌ L-lyxopyranose [periplasm]
   Genes: IGPJAEPD_00240 or IGPJAEPD_01080 or IGPJAEPD_01530 or IGPJAEPD_02367

55. D-mannose transport via diffusion (extracellular to periplasm) (MANtex)
   D-mannopyranose [extracellular space] ⇌ D-mannopyranose [periplasm]
   Genes: IGPJAEPD_00240 or IGPJAEPD_01080 or IGPJAEPD_01530 or IGPJAEPD_02367

56. Mannose 6-phosphate transport via diffusion (extracellular to periplasm) (MAN6Ptex)
   alpha-D-mannose 6-phosphate(2-) [extracellular space] ⇌ alpha-D-mannose 6-phosphate(2-) [periplasm]
   Genes: IGPJAEPD_02367 or IGPJAEPD_00240 or IGPJAEPD_01080 or IGPJAEPD_01530

57. melibiose transport via diffusion (extracellular to periplasm) (MELIBtex)
   melibiose [extracellular space] ⇌ melibiose [periplasm]
   Genes: IGPJAEPD_00240 or IGPJAEPD_01080 or IGPJAEPD_01530 or IGPJAEPD_02367

58. Dimethyl sulfoxide transport via diffusion (extracellular to periplasm) (DMSOtex)
   dimethyl sulfoxide [extracellular space] ⇌ dimethyl sulfoxide [periplasm]
   Genes: IGPJAEPD_00240 or IGPJAEPD_01080 or IGPJAEPD_01530 or IGPJAEPD_02367

59. D-fructose transport via diffusion (extracellular to periplasm) (FRUtex)
   beta-D-fructofuranose [extracellular space] ⇌ beta-D-fructofuranose [periplasm]
   Genes: IGPJAEPD_00240 or IGPJAEPD_01080 or IGPJAEPD_01530 or IGPJAEPD_02367

60. L-fucose transport via diffusion (extracellular to periplasm) (FUCtex)
   alpha-L-fucose [extracellular space] ⇌ alpha-L-fucose [periplasm]
   Genes: IGPJAEPD_00240 or IGPJAEPD_01080 or IGPJAEPD_01530 or IGPJAEPD_02367

61. Fumarate transport via diffusion (extracellular to periplasm) (FUMtex)
   fumarate(2-) [extracellular space] ⇌ fumarate(2-) [periplasm]
   Genes: IGPJAEPD_00240 or IGPJAEPD_01080 or IGPJAEPD_01530 or IGPJAEPD_02367

62. iron (II) transport via diffusion (extracellular to periplasm) (FE2tex)
   iron(2+) [extracellular space] ⇌ iron(2+) [periplasm]
   Genes: IGPJAEPD_01530 or IGPJAEPD_02367 or IGPJAEPD_00240 or IGPJAEPD_01080

63. NMN transport via diffusion (extracellular to periplasm) (NMNtex)
   NMN(-) [extracellular space] ⇌ NMN(-) [periplasm]
   Genes: IGPJAEPD_00240 or IGPJAEPD_01080 or IGPJAEPD_01530 or IGPJAEPD_02367

64. nitrite transport via diffusion (extracellular to periplasm) (NO2tex)
   nitrite [extracellular space] ⇌ nitrite [periplasm]
   Genes: IGPJAEPD_00240 or IGPJAEPD_01080 or IGPJAEPD_01530 or IGPJAEPD_02367

65. 23cAMP transport via diffusion (extracellular to periplasm) (23CAMPtex)
   2',3'-cyclic AMP(1-) [extracellular space] ⇌ 2',3'-cyclic AMP(1-) [periplasm]
   Genes: IGPJAEPD_00240 or IGPJAEPD_01080 or IGPJAEPD_01530 or IGPJAEPD_02367

66. 23cCMP transport via diffusion (extracellular to periplasm) (23CCMPtex)
   2',3'-cyclic CMP(1-) [extracellular space] ⇌ 2',3'-cyclic CMP(1-) [periplasm]
   Genes: IGPJAEPD_00240 or IGPJAEPD_01080 or IGPJAEPD_01530 or IGPJAEPD_02367

67. 23cUMP transport via diffusion (extracellular to periplasm) (23CUMPtex)
   2',3'-cyclic UMP(1-) [extracellular space] ⇌ 2',3'-cyclic UMP(1-) [periplasm]
   Genes: IGPJAEPD_00240 or IGPJAEPD_01080 or IGPJAEPD_01530 or IGPJAEPD_02367

68. 23cGMP transport via diffusion (extracellular to periplasm) (23CGMPtex)
   2',3'-cyclic GMP(1-) [extracellular space] ⇌ 2',3'-cyclic GMP(1-) [periplasm]
   Genes: IGPJAEPD_00240 or IGPJAEPD_01080 or IGPJAEPD_01530 or IGPJAEPD_02367

69. 3AMP transport via diffusion (extracellular to periplasm) (3AMPtex)
   3'-AMP(2-) [extracellular space] ⇌ 3'-AMP(2-) [periplasm]
   Genes: IGPJAEPD_00240 or IGPJAEPD_01080 or IGPJAEPD_01530 or IGPJAEPD_02367

70. 3CMP transport via diffusion (extracellular to periplasm) (3CMPtex)
   3'-CMP(2-) [extracellular space] ⇌ 3'-CMP(2-) [periplasm]
   Genes: IGPJAEPD_00240 or IGPJAEPD_01080 or IGPJAEPD_01530 or IGPJAEPD_02367

71. GDP transport via diffusion (extracellular to periplasm) (GDPtex)
   GDP(3-) [extracellular space] ⇌ GDP(3-) [periplasm]
   Genes: IGPJAEPD_01080 or IGPJAEPD_01530 or IGPJAEPD_02367 or IGPJAEPD_00240

72. Trimethylamine transport via diffusion (extracellular to periplasm) (TMAtex)
   trimethylammonium [extracellular space] ⇌ trimethylammonium [periplasm]
   Genes: IGPJAEPD_00240 or IGPJAEPD_01080 or IGPJAEPD_01530 or IGPJAEPD_02367

73. Trimethylamine N-oxide transport via diffusion (extracellular to periplasm) (TMAOtex)
   trimethylamine N-oxide [extracellular space] ⇌ trimethylamine N-oxide [periplasm]
   Genes: IGPJAEPD_00240 or IGPJAEPD_01080 or IGPJAEPD_01530 or IGPJAEPD_02367

74. trehalose transport via diffusion (extracellular to periplasm) (TREtex)
   alpha,alpha-trehalose [extracellular space] ⇌ alpha,alpha-trehalose [periplasm]
   Genes: IGPJAEPD_00240 or IGPJAEPD_01080 or IGPJAEPD_01530 or IGPJAEPD_02367

75. L-tryptophan transport via diffusion (extracellular to periplasm) (TRPtex)
   L-tryptophan zwitterion [extracellular space] ⇌ L-tryptophan zwitterion [periplasm]
   Genes: IGPJAEPD_00240 or IGPJAEPD_01080 or IGPJAEPD_01530 or IGPJAEPD_02367

76. Pantothenate transport via diffusion (extracellular to periplasm) (PNTOtex)
   (R)-pantothenate [extracellular space] ⇌ (R)-pantothenate [periplasm]
   Genes: IGPJAEPD_00240 or IGPJAEPD_01080 or IGPJAEPD_01530 or IGPJAEPD_02367

77. L-tyrosine transport via diffusion (extracellular to periplasm) (TYRtex)
   L-tyrosine [extracellular space] ⇌ L-tyrosine [periplasm]
   Genes: IGPJAEPD_00240 or IGPJAEPD_01080 or IGPJAEPD_01530 or IGPJAEPD_02367

78. uracil transport via diffusion (extracellular to periplasm) (URAtex)
   uracil [extracellular space] ⇌ uracil [periplasm]
   Genes: IGPJAEPD_00240 or IGPJAEPD_01080 or IGPJAEPD_01530 or IGPJAEPD_02367

79. Urea transport via diffusion (extracellular to periplasm) (UREAtex)
   carbamimidic acid [extracellular space] ⇌ carbamimidic acid [periplasm]
   Genes: IGPJAEPD_00240 or IGPJAEPD_01080 or IGPJAEPD_01530 or IGPJAEPD_02367

80. ethanesulfonate transport via diffusion (extracellular to periplasm) (ETHSO3tex)
   ethanesulfonate [extracellular space] ⇌ ethanesulfonate [periplasm]
   Genes: IGPJAEPD_00240 or IGPJAEPD_01080 or IGPJAEPD_01530 or IGPJAEPD_02367

81. butanesulfonate transport via diffusion (extracellular to periplasm) (BUTSO3tex)
   butane-1-sulfonate [extracellular space] ⇌ butane-1-sulfonate [periplasm]
   Genes: IGPJAEPD_00240 or IGPJAEPD_01080 or IGPJAEPD_01530 or IGPJAEPD_02367

82. lipoate transport via diffusion (extracellular to periplasm) (LIPOtex)
   (R)-lipoic acid [extracellular space] ⇌ (R)-lipoic acid [periplasm]
   Genes: IGPJAEPD_01530 or IGPJAEPD_02367 or IGPJAEPD_01080 or IGPJAEPD_00240

83. L-valine transport via diffusion (extracellular to periplasm) (VALtex)
   L-valine zwitterion [extracellular space] ⇌ L-valine zwitterion [periplasm]
   Genes: IGPJAEPD_00240 or IGPJAEPD_01080 or IGPJAEPD_01530 or IGPJAEPD_02367

84. xanthine transport via diffusion (extracellular to periplasm) (XANtex)
   7H-xanthine [extracellular space] ⇌ 7H-xanthine [periplasm]
   Genes: IGPJAEPD_00240 or IGPJAEPD_01080 or IGPJAEPD_01530 or IGPJAEPD_02367

85. D-xylose transport via diffusion (extracellular to periplasm) (XYLtex)
   D-xylopyranose [extracellular space] ⇌ D-xylopyranose [periplasm]
   Genes: IGPJAEPD_00240 or IGPJAEPD_01080 or IGPJAEPD_01530 or IGPJAEPD_02367

86. 3-phenylpropionate transport via diffusion (extracellular to periplasm) (PPPNtex)
   3-phenylpropionate [extracellular space] ⇌ 3-phenylpropionate [periplasm]
   Genes: IGPJAEPD_00240 or IGPJAEPD_01080 or IGPJAEPD_01530 or IGPJAEPD_02367

87. 4-aminobutyrate transport via diffusion (extracellular to periplasm) (ABUTtex)
   gamma-aminobutyric acid [extracellular space] ⇌ gamma-aminobutyric acid [periplasm]
   Genes: IGPJAEPD_00240 or IGPJAEPD_01080 or IGPJAEPD_01530 or IGPJAEPD_02367

88. Phosphonate transport via diffusion (extracellular to periplasm) (PPTtex)
   hydrogenphosphite [extracellular space] ⇌ hydrogenphosphite [periplasm]
   Genes: IGPJAEPD_00240 or IGPJAEPD_01080 or IGPJAEPD_01530 or IGPJAEPD_02367

89. beta D-galactose transport via diffusion (extracellular to periplasm) (GALBDtex)
   beta-D-galactose [extracellular space] ⇌ beta-D-galactose [periplasm]
   Genes: IGPJAEPD_02367 or IGPJAEPD_00240 or IGPJAEPD_01080 or IGPJAEPD_01530

90. putrescine transport via diffusion (extracellular to periplasm) (PTRCtex)
   1,4-butanediammonium [extracellular space] ⇌ 1,4-butanediammonium [periplasm]
   Genes: IGPJAEPD_00240 or IGPJAEPD_01080 or IGPJAEPD_01530 or IGPJAEPD_02367

91. pyruvate transport via diffusion (extracellular to periplasm) (PYRtex)
   pyruvate [extracellular space] ⇌ pyruvate [periplasm]
   Genes: IGPJAEPD_00240 or IGPJAEPD_01080 or IGPJAEPD_01530 or IGPJAEPD_02367

92. sulfoaceate transport via diffusion (extracellular to periplasm) (SULFACtex)
   sulfonatoacetate [extracellular space] ⇌ sulfonatoacetate [periplasm]
   Genes: IGPJAEPD_01530 or IGPJAEPD_02367 or IGPJAEPD_00240 or IGPJAEPD_01080

93. D-serine transport via diffusion (extracellular to periplasm) (DSERtex)
   D-serine [extracellular space] ⇌ D-serine [periplasm]
   Genes: IGPJAEPD_00240 or IGPJAEPD_01080 or IGPJAEPD_01530 or IGPJAEPD_02367

94. L-serine transport via diffusion (extracellular to periplasm) (SERtex)
   L-serine [extracellular space] ⇌ L-serine [periplasm]
   Genes: IGPJAEPD_00240 or IGPJAEPD_01080 or IGPJAEPD_01530 or IGPJAEPD_02367

95. nitric oxide transport via diffusion (extracellular to periplasm) (NOtex)
   nitric oxide [extracellular space] ⇌ nitric oxide [periplasm]
   Genes: IGPJAEPD_00240 or IGPJAEPD_01080 or IGPJAEPD_01530 or IGPJAEPD_02367

96. nitrious oxide transport via diffusion (extracellular to periplasm) (N2Otex)
   dinitrogen oxide [extracellular space] ⇌ dinitrogen oxide [periplasm]
   Genes: IGPJAEPD_00240 or IGPJAEPD_01080 or IGPJAEPD_01530 or IGPJAEPD_02367

97. phenethylamine transport via diffusion (extracellular to periplasm) (PEAMNtex)
   2-phenylethanaminium [extracellular space] ⇌ 2-phenylethanaminium [periplasm]
   Genes: IGPJAEPD_00240 or IGPJAEPD_01080 or IGPJAEPD_01530 or IGPJAEPD_02367

98. phenethylacetaldehyde transport via diffusion (extracellular to periplasm) (PACALDtex)
   phenylacetaldehyde [extracellular space] ⇌ phenylacetaldehyde [periplasm]
   Genes: IGPJAEPD_00240 or IGPJAEPD_01080 or IGPJAEPD_01530 or IGPJAEPD_02367

99. N-acetyl-D-galactosamine 1-phosphate transport via diffusion (extracellular to periplasm) (ACGAL1Ptex)
   N-acetyl-alpha-D-galactosamine 1-phosphate(2-) [extracellular space] ⇌ N-acetyl-alpha-D-galactosamine 1-phosphate(2-) [periplasm]
   Genes: IGPJAEPD_00240 or IGPJAEPD_01080 or IGPJAEPD_01530 or IGPJAEPD_02367

100. N-acetyl-D-galactosamine transport via diffusion (extracellular to periplasm) (ACGALtex)
   N-acetyl-alpha-D-galactosamine [extracellular space] ⇌ N-acetyl-alpha-D-galactosamine [periplasm]
   Genes: IGPJAEPD_00240 or IGPJAEPD_01080 or IGPJAEPD_01530 or IGPJAEPD_02367

101. D-glucuronate 1-phosphate transport via diffusion (extracellular to periplasm) (GLCUR1Ptex)
   1-phosphonato-alpha-D-glucuronate(3-) [extracellular space] ⇌ 1-phosphonato-alpha-D-glucuronate(3-) [periplasm]
   Genes: IGPJAEPD_00240 or IGPJAEPD_01080 or IGPJAEPD_01530 or IGPJAEPD_02367

102. UDP-D-glucuronate transport via diffusion (extracellular to periplasm) (UDPGLCURtex)
   UDP-alpha-D-glucuronate(3-) [extracellular space] ⇌ UDP-alpha-D-glucuronate(3-) [periplasm]
   Genes: IGPJAEPD_00240 or IGPJAEPD_01080 or IGPJAEPD_01530 or IGPJAEPD_02367

103. isethionate transport via diffusion (extracellular to periplasm) (ISETACtex)
   isethionate [extracellular space] ⇌ isethionate [periplasm]
   Genes: IGPJAEPD_00240 or IGPJAEPD_01080 or IGPJAEPD_01530 or IGPJAEPD_02367

104. UDPglucose transport via diffusion (extracellular to periplasm) (UDPGtex)
   UDP-alpha-D-glucose(2-) [extracellular space] ⇌ UDP-alpha-D-glucose(2-) [periplasm]
   Genes: IGPJAEPD_00240 or IGPJAEPD_01080 or IGPJAEPD_01530 or IGPJAEPD_02367

105. UDPgalactose transport via diffusion (extracellular to periplasm) (UDPGALtex)
   UDP-alpha-D-galactose(2-) [extracellular space] ⇌ UDP-alpha-D-galactose(2-) [periplasm]
   Genes: IGPJAEPD_01080 or IGPJAEPD_01530 or IGPJAEPD_02367 or IGPJAEPD_00240

106. N-acetyl-D-glucosamine 1-phosphate transport via diffusion (extracellular to periplasm) (ACGAM1Ptex)
   N-acetyl-alpha-D-glucosamine 1-phosphate(2-) [extracellular space] ⇌ N-acetyl-alpha-D-glucosamine 1-phosphate(2-) [periplasm]
   Genes: IGPJAEPD_00240 or IGPJAEPD_01080 or IGPJAEPD_01530 or IGPJAEPD_02367

107. UDP-N-acetyl-D-glucosamine transport via diffusion (extracellular to periplasm) (UACGAMtex)
   UDP-N-acetyl-alpha-D-glucosamine(2-) [extracellular space] ⇌ UDP-N-acetyl-alpha-D-glucosamine(2-) [periplasm]
   Genes: IGPJAEPD_00240 or IGPJAEPD_01080 or IGPJAEPD_01530 or IGPJAEPD_02367

108. UDP-N-acetyl-D-galactosamine transport via diffusion (extracellular to periplasm) (UDPACGALtex)
   UDP-N-acetyl-alpha-D-galactosamine(2-) [extracellular space] ⇌ UDP-N-acetyl-alpha-D-galactosamine(2-) [periplasm]
   Genes: IGPJAEPD_00240 or IGPJAEPD_01080 or IGPJAEPD_01530 or IGPJAEPD_02367

109. Cyanide transport via diffusion (extracellular to periplasm) (CYANtex)
   hydrogen cyanide [extracellular space] ⇌ hydrogen cyanide [periplasm]
   Genes: IGPJAEPD_00240 or IGPJAEPD_01080 or IGPJAEPD_01530 or IGPJAEPD_02367

110. sulfite transport via diffusion (extracellular to periplasm) (SO3tex)
   sulfite [extracellular space] ⇌ sulfite [periplasm]
   Genes: IGPJAEPD_00240 or IGPJAEPD_01080 or IGPJAEPD_01530 or IGPJAEPD_02367

111. Thiocyanate transport via diffusion (extracellular to periplasm) (TCYNTtex)
   thiocyanate [extracellular space] ⇌ thiocyanate [periplasm]
   Genes: IGPJAEPD_00240 or IGPJAEPD_01080 or IGPJAEPD_01530 or IGPJAEPD_02367

112. L-methionine S-oxide diffusion (extracellular) (METSOX1tex)
   L-methionine (S)-S-oxide [extracellular space] ⇌ L-methionine (S)-S-oxide [periplasm]
   Genes: IGPJAEPD_00240 or IGPJAEPD_01080 or IGPJAEPD_01530 or IGPJAEPD_02367

113. L-methionine R-oxide diffusion (extracellular) (METSOX2tex)
   L-methionine (R)-S-oxide [extracellular space] ⇌ L-methionine (R)-S-oxide [periplasm]
   Genes: IGPJAEPD_00240 or IGPJAEPD_01080 or IGPJAEPD_01530 or IGPJAEPD_02367

114. 3UMP transport via diffusion (extracellular to periplasm) (3UMPtex)
   3'-UMP(2-) [extracellular space] ⇌ 3'-UMP(2-) [periplasm]
   Genes: IGPJAEPD_00240 or IGPJAEPD_01080 or IGPJAEPD_01530 or IGPJAEPD_02367

115. methanesulfonate transport via diffusion (extracellular to periplasm) (MSO3tex)
   methanesulfonate [extracellular space] ⇌ methanesulfonate [periplasm]
   Genes: IGPJAEPD_00240 or IGPJAEPD_01080 or IGPJAEPD_01530 or IGPJAEPD_02367

116. 3GMP transport via diffusion (extracellular to periplasm) (3GMPtex)
   guanosine 3'-monophosphate(2-) [extracellular space] ⇌ guanosine 3'-monophosphate(2-) [periplasm]
   Genes: IGPJAEPD_00240 or IGPJAEPD_01080 or IGPJAEPD_01530 or IGPJAEPD_02367

117. sulfate transport via diffusion (extracellular to periplasm) (SO4tex)
   sulfate [extracellular space] ⇌ sulfate [periplasm]
   Genes: IGPJAEPD_00240 or IGPJAEPD_01080 or IGPJAEPD_01530 or IGPJAEPD_02367

118. dopamine transport via diffusion (extracellular to periplasm) (DOPAtex)
   dopaminium(1+) [extracellular space] ⇌ dopaminium(1+) [periplasm]
   Genes: IGPJAEPD_00240 or IGPJAEPD_01080 or IGPJAEPD_01530 or IGPJAEPD_02367

119. 4-hydroxyphenylacetaldehyde transport via diffusion (extracellular to periplasm) (4HOXPACDtex)
   (4-hydroxyphenyl)acetaldehyde [extracellular space] ⇌ (4-hydroxyphenyl)acetaldehyde [periplasm]
   Genes: IGPJAEPD_00240 or IGPJAEPD_01080 or IGPJAEPD_01530 or IGPJAEPD_02367

120. spermidine transport via diffusion (extracellular to periplasm) (SPMDtex)
   spermidine(3+) [extracellular space] ⇌ spermidine(3+) [periplasm]
   Genes: IGPJAEPD_02367 or IGPJAEPD_00240 or IGPJAEPD_01080 or IGPJAEPD_01530

121. ethanolamine transport via diffusion (extracellular) (ETHAtex)
   ethanolaminium(1+) [extracellular space] ⇌ ethanolaminium(1+) [periplasm]
   Genes: IGPJAEPD_00240 or IGPJAEPD_01080 or IGPJAEPD_01530 or IGPJAEPD_02367

122. glycerophosphserine transport via diffusion (extracellular to periplasm) (G3PStex)
   sn-glycero-3-phosphoserine(1-) [extracellular space] ⇌ sn-glycero-3-phosphoserine(1-) [periplasm]
   Genes: IGPJAEPD_00240 or IGPJAEPD_01080 or IGPJAEPD_01530 or IGPJAEPD_02367

123. succinate transport via diffusion (extracellular to periplasm) (SUCCtex)
   succinate(2-) [extracellular space] ⇌ succinate(2-) [periplasm]
   Genes: IGPJAEPD_00240 or IGPJAEPD_01080 or IGPJAEPD_01530 or IGPJAEPD_02367

124. sucrose transport transport via diffusion (extracellular to periplasm) (SUCRtex)
   sucrose [extracellular space] ⇌ sucrose [periplasm]
   Genes: IGPJAEPD_00240 or IGPJAEPD_01080 or IGPJAEPD_01530 or IGPJAEPD_02367

125. Glycerol-2-phosphate transport via diffusion (extracellular to periplasm) (GLYC2Ptex)
   glycerol 2-phosphate(2-) [extracellular space] ⇌ glycerol 2-phosphate(2-) [periplasm]
   Genes: IGPJAEPD_00240 or IGPJAEPD_01080 or IGPJAEPD_01530 or IGPJAEPD_02367

126. phospho-L-serine transport via diffusion (extracellular to periplasm) (PSERtex)
   O-phosphonato-L-serine(2-) [extracellular space] ⇌ O-phosphonato-L-serine(2-) [periplasm]
   Genes: IGPJAEPD_00240 or IGPJAEPD_01080 or IGPJAEPD_01530 or IGPJAEPD_02367

127. Tartrate transport via diffusion (extracellular to periplasm) (TARTRtex)
   L-tartrate(2-) [extracellular space] ⇌ L-tartrate(2-) [periplasm]
   Genes: IGPJAEPD_00240 or IGPJAEPD_01080 or IGPJAEPD_01530 or IGPJAEPD_02367

128. Ribose 5-phosphate transport via diffusion (extracellular to periplasm) (R5Ptex)
   D-ribofuranose 5-phosphate(2-) [extracellular space] ⇌ D-ribofuranose 5-phosphate(2-) [periplasm]
   Genes: IGPJAEPD_00240 or IGPJAEPD_01080 or IGPJAEPD_01530 or IGPJAEPD_02367

129. phospho-L-threonine transport via diffusion (extracellular to periplasm) (THRPtex)
   O-phosphonato-L-threonine(2-) [extracellular space] ⇌ O-phosphonato-L-threonine(2-) [periplasm]
   Genes: IGPJAEPD_00240 or IGPJAEPD_01080 or IGPJAEPD_01530 or IGPJAEPD_02367

130. phopho-L-tyrosine transport via diffusion (extracellular to periplasm) (TYRPtex)
   O(4)-phosphonatotyrosine(2-) [extracellular space] ⇌ O(4)-phosphonatotyrosine(2-) [periplasm]
   Genes: IGPJAEPD_00240 or IGPJAEPD_01080 or IGPJAEPD_01530 or IGPJAEPD_02367

131. taurine transport via diffusion (extracellular to periplasm) (TAURtex)
   taurine [extracellular space] ⇌ taurine [periplasm]
   Genes: IGPJAEPD_00240 or IGPJAEPD_01080 or IGPJAEPD_01530 or IGPJAEPD_02367

132. L-threonine transport via diffusion (extracellular to periplasm) (THRtex)
   L-threonine zwitterion [extracellular space] ⇌ L-threonine zwitterion [periplasm]
   Genes: IGPJAEPD_00240 or IGPJAEPD_01080 or IGPJAEPD_01530 or IGPJAEPD_02367

133. thymidine transport via diffusion (extracellular to periplasm) (THMDtex)
   thymidine [extracellular space] ⇌ thymidine [periplasm]
   Genes: IGPJAEPD_00240 or IGPJAEPD_01080 or IGPJAEPD_01530 or IGPJAEPD_02367

134. citrate transport via diffusion (extracellular to periplasm) (CITtex)
   citrate(3-) [extracellular space] ⇌ citrate(3-) [periplasm]
   Genes: IGPJAEPD_00240 or IGPJAEPD_01080 or IGPJAEPD_01530 or IGPJAEPD_02367